One subsystem of AGORA2 Acinetobacter baumannii UMB003, a genome-scale metabolic model of Acinetobacter baumannii UMB003, version 2.01: 313 reactions (part 2 of 2).

155. Glycyl-L-methionine transport via ABC system, periplasmatic
   ATP [cytosol] + Glycyl-L-methionine [periplasm] + Water [cytosol] => ADP [cytosol] + Glycyl-L-methionine [cytosol] + proton [cytosol] + hydrogenphosphate [cytosol]

156. Glycylphenylalanine diffusion extracellular to periplasm
   Glycylphenylalanine [extracellular space] <=> Glycylphenylalanine [periplasm]

157. Glycyl-L-phenylalanine transport via ABC system, periplasmatic
   ATP [cytosol] + Glycylphenylalanine [periplasm] + Water [cytosol] => ADP [cytosol] + Glycylphenylalanine [cytosol] + proton [cytosol] + hydrogenphosphate [cytosol]

158. Glycylproline diffusion extracellular to periplasm
   Glycylproline [extracellular space] <=> Glycylproline [periplasm]

159. Glycyl-L-proline transport via ABC system, periplasmatic
   ATP [cytosol] + Glycylproline [periplasm] + Water [cytosol] => ADP [cytosol] + Glycylproline [cytosol] + proton [cytosol] + hydrogenphosphate [cytosol]

160. Glycyl-L-tyrosine diffusion extracellular to periplasm
   Glycyl-L-tyrosine [extracellular space] <=> Glycyl-L-tyrosine [periplasm]

161. Glycyl-L-tyrosine transport via ABC system, periplasmatic
   ATP [cytosol] + Glycyl-L-tyrosine [periplasm] + Water [cytosol] => ADP [cytosol] + Glycyl-L-tyrosine [cytosol] + proton [cytosol] + hydrogenphosphate [cytosol]

162. Glycine diffusion extracellular to periplasm
   Glycine [extracellular space] <=> Glycine [periplasm]

163. Glycine Reversible Transport via Proton Symport, periplasmatic
   Glycine [periplasm] + proton [periplasm] <=> Glycine [cytosol] + proton [cytosol]

164. Water diffusion extracellular to periplasm
   Water [extracellular space] <=> Water [periplasm]

165. H2O Transport via Diffusion, periplasmatic
   Water [periplasm] <=> Water [cytosol]

166. Malonate diffusion extracellular to periplasm
   Malonate [extracellular space] <=> Malonate [periplasm]

167. Transport of malonate [extraorganism-cytosol](secondary symport), periplasmatic
   Malonate [periplasm] + Sodium [periplasm] <=> Malonate [cytosol] + Sodium [cytosol]

168. Hexadecanoate (n-C16:0) diffusion extracellular to periplasm
   Hexadecanoate (n-C16:0) [extracellular space] <=> Hexadecanoate (n-C16:0) [periplasm]

169. Hexadecanoate transport via proton symport, periplasmatic
   proton [periplasm] + Hexadecanoate (n-C16:0) [periplasm] => proton [cytosol] + Hexadecanoate (n-C16:0) [cytosol]

170. hexanesulfonate diffusion extracellular to periplasm
   hexanesulfonate [extracellular space] <=> hexanesulfonate [periplasm]

171. hexanesulfonate transport via ABC system, periplasmatic
   ATP [cytosol] + Water [cytosol] + hexanesulfonate [periplasm] => ADP [cytosol] + proton [cytosol] + hexanesulfonate [cytosol] + hydrogenphosphate [cytosol]

172. Mercury (Hg+2) ABC transporter, periplasmatic
   ATP [cytosol] + Water [cytosol] + Hg2+ [cytosol] => ADP [cytosol] + proton [cytosol] + Hg2+ [periplasm] + hydrogenphosphate [cytosol]

173. Hg2+ diffusion extracellular to periplasm
   Hg2+ [extracellular space] <=> Hg2+ [periplasm]

174. L-histidine diffusion extracellular to periplasm
   L-histidine [extracellular space] <=> L-histidine [periplasm]

175. Transport of L-Histidine by Y+ Transporter, periplasmatic
   L-histidine [cytosol] <=> L-histidine [periplasm]

176. L-histidine transport via ABC system, periplasmatic, EC 3.6.3.21
   ATP [cytosol] + Water [cytosol] + L-histidine [periplasm] => ADP [cytosol] + proton [cytosol] + L-histidine [cytosol] + hydrogenphosphate [cytosol]

177. L histidine transport in via proton symport, periplasmatic
   proton [periplasm] + L-histidine [periplasm] => proton [cytosol] + L-histidine [cytosol]

178. Hypoxanthine diffusion extracellular to periplasm
   Hypoxanthine [extracellular space] <=> Hypoxanthine [periplasm]

179. Hypoxanthine Transport, periplasmatic
   Hypoxanthine [periplasm] <=> Hypoxanthine [cytosol]

180. proton diffusion extracellular to periplasm
   proton [extracellular space] <=> proton [periplasm]

181. L-isoleucine diffusion extracellular to periplasm
   L-isoleucine [extracellular space] <=> L-isoleucine [periplasm]

182. L-isoleucine reversible transport via proton symport, periplasmatic
   proton [periplasm] + L-isoleucine [periplasm] <=> proton [cytosol] + L-isoleucine [cytosol]

183. Isethionic acid diffusion extracellular to periplasm
   Isethionic acid [extracellular space] <=> Isethionic acid [periplasm]

184. isethionate transport via ABC system, periplasmatic
   ATP [cytosol] + Water [cytosol] + Isethionic acid [periplasm] => ADP [cytosol] + proton [cytosol] + Isethionic acid [cytosol] + hydrogenphosphate [cytosol]

185. D-lactate diffusion extracellular to periplasm
   D-lactate [extracellular space] <=> D-lactate [periplasm]

186. D-Lactate Transport via Proton Symport, periplasmatic
   proton [periplasm] + D-lactate [periplasm] <=> proton [cytosol] + D-lactate [cytosol]

187. L-lactate diffusion extracellular to periplasm
   L-lactate [extracellular space] <=> L-lactate [periplasm]

188. L-Lactate Reversible Transport via Proton Symport, periplasmatic
   proton [periplasm] + L-lactate [periplasm] <=> proton [cytosol] + L-lactate [cytosol]

189. L-cysteate(1-) diffusion extracellular to periplasm
   L-cysteate(1-) [extracellular space] <=> L-cysteate(1-) [periplasm]

190. L-cysteate transport via ABC system, periplasmatic
   L-cysteate(1-) [periplasm] + ATP [cytosol] + Water [cytosol] => L-cysteate(1-) [cytosol] + ADP [cytosol] + proton [cytosol] + hydrogenphosphate [cytosol]

191. L-leucine diffusion extracellular to periplasm
   L-leucine [extracellular space] <=> L-leucine [periplasm]

192. L-leucine reversible transport via proton symport, periplasmatic
   proton [periplasm] + L-leucine [periplasm] <=> proton [cytosol] + L-leucine [cytosol]

193. L-lysine diffusion extracellular to periplasm
   L-lysine [extracellular space] <=> L-lysine [periplasm]

194. L-lysine transport out via proton antiport (cytoplasm to extracellular), periplasmatic
   proton [periplasm] + L-lysine [cytosol] => proton [cytosol] + L-lysine [periplasm]

195. Maltose diffusion extracellular to periplasm
   Maltose [extracellular space] <=> Maltose [periplasm]

196. maltose transport via PEP:Pyr PTS, periplasmatic
   Maltose [periplasm] + Phosphoenolpyruvate [cytosol] => Maltose 6-phosphate [cytosol] + Pyruvate [cytosol]

197. (S)-malate(2-) diffusion extracellular to periplasm
   L-malate [extracellular space] <=> L-malate [periplasm]

198. Malate transport via proton symport (2 H), periplasmatic
   2 proton [periplasm] + L-malate [periplasm] => 2 proton [cytosol] + L-malate [cytosol]

199. L-malate reversible transport via proton symport, periplasmatic
   proton [periplasm] + L-malate [periplasm] <=> proton [cytosol] + L-malate [cytosol]

200. D-Mannose diffusion extracellular to periplasm
   D-Mannose [extracellular space] <=> D-Mannose [periplasm]

201. D-mannose transport via PEP:Pyr PTS, periplasmatic
   D-Mannose [periplasm] + Phosphoenolpyruvate [cytosol] => D-Mannose 6-phosphate [cytosol] + Pyruvate [cytosol]

202. methanol diffusion extracellular to periplasm
   methanol [extracellular space] <=> methanol [periplasm]

203. Methanol Diffusion, periplasmatic
   methanol [periplasm] <=> methanol [cytosol]

204. L-methionyl-L-alanine diffusion extracellular to periplasm
   L-methionyl-L-alanine [extracellular space] <=> L-methionyl-L-alanine [periplasm]

205. L-methionyl-L-alanine transport via ABC system, periplasmatic
   ATP [cytosol] + Water [cytosol] + L-methionyl-L-alanine [periplasm] => ADP [cytosol] + proton [cytosol] + L-methionyl-L-alanine [cytosol] + hydrogenphosphate [cytosol]

206. L-methionine-R-sulfoxide diffusion extracellular to periplasm
   L-methionine-R-sulfoxide [extracellular space] <=> L-methionine-R-sulfoxide [periplasm]

207. L-methionine R-oxide transport via ABC system, periplasmatic
   ATP [cytosol] + Water [cytosol] + L-methionine-R-sulfoxide [periplasm] => ADP [cytosol] + proton [cytosol] + L-methionine-R-sulfoxide [cytosol] + hydrogenphosphate [cytosol]

208. L-Methionine Sulfoxide diffusion extracellular to periplasm
   L-Methionine Sulfoxide [extracellular space] <=> L-Methionine Sulfoxide [periplasm]

209. L-methionine S-oxide transport via ABC system, periplasmatic
   ATP [cytosol] + Water [cytosol] + L-Methionine Sulfoxide [periplasm] => ADP [cytosol] + proton [cytosol] + L-Methionine Sulfoxide [cytosol] + hydrogenphosphate [cytosol]

210. D-Methionine diffusion extracellular to periplasm
   D-Methionine [extracellular space] <=> D-Methionine [periplasm]

211. D-methionine transport via ABC system, periplasmatic
   ATP [cytosol] + Water [cytosol] + D-Methionine [periplasm] => ADP [cytosol] + proton [cytosol] + D-Methionine [cytosol] + hydrogenphosphate [cytosol]

212. L-methionine diffusion extracellular to periplasm
   L-methionine [extracellular space] <=> L-methionine [periplasm]

213. L-methionine transport via ABC system, periplasmatic
   ATP [cytosol] + Water [cytosol] + L-methionine [periplasm] => ADP [cytosol] + proton [cytosol] + L-methionine [cytosol] + hydrogenphosphate [cytosol]

214. magnesium diffusion extracellular to periplasm
   magnesium [extracellular space] <=> magnesium [periplasm]

215. magnesium transport via ABC system, periplasmatic
   ATP [cytosol] + Water [cytosol] + magnesium [periplasm] => ADP [cytosol] + proton [cytosol] + magnesium [cytosol] + hydrogenphosphate [cytosol]

216. magnesium transport in/out via permease (no H+), periplasmatic
   magnesium [cytosol] <=> magnesium [periplasm]

217. Menaquinone Secretion/ Uptake (Menaquinone 8), periplasmatic
   Menaquinone 8 [cytosol] <=> Menaquinone 8 [periplasm]

218. Menaquinone 8 diffusion extracellular to periplasm
   Menaquinone 8 [extracellular space] <=> Menaquinone 8 [periplasm]

219. Mn2+ diffusion extracellular to periplasm
   Mn2+ [extracellular space] <=> Mn2+ [periplasm]

220. manganese transport in via proton symport, periplasmatic
   proton [periplasm] + Mn2+ [periplasm] => proton [cytosol] + Mn2+ [cytosol]

221. D-Mannitol diffusion extracellular to periplasm
   D-Mannitol [extracellular space] <=> D-Mannitol [periplasm]

222. mannitol transport via PEP:Pyr PTS, periplasmatic
   D-Mannitol [periplasm] + Phosphoenolpyruvate [cytosol] => D-Mannitol 1-phosphate [cytosol] + Pyruvate [cytosol]

223. 3-(n-Morpholino)Propanesulfonic Acid diffusion extracellular to periplasm
   3-(n-Morpholino)Propanesulfonic Acid [extracellular space] <=> 3-(n-Morpholino)Propanesulfonic Acid [periplasm]

224. MOPS transport via ABC system, periplasmatic
   ATP [cytosol] + Water [cytosol] + 3-(n-Morpholino)Propanesulfonic Acid [periplasm] => ADP [cytosol] + proton [cytosol] + 3-(n-Morpholino)Propanesulfonic Acid [cytosol] + hydrogenphosphate [cytosol]

225. methanesulfonate diffusion extracellular to periplasm
   methanesulfonate [extracellular space] <=> methanesulfonate [periplasm]

226. methanesulfonate transport via ABC system (periplasm), periplasmatic
   ATP [cytosol] + Water [cytosol] + methanesulfonate [periplasm] => ADP [cytosol] + proton [cytosol] + methanesulfonate [cytosol] + hydrogenphosphate [cytosol]

227. Sodium diffusion extracellular to periplasm
   Sodium [extracellular space] <=> Sodium [periplasm]

228. Nicotinate diffusion extracellular to periplasm
   Nicotinate [extracellular space] <=> Nicotinate [periplasm]

229. Uptake of Nicotinic Acid , periplasmatic
   Nicotinate [periplasm] => Nicotinate [cytosol]

230. Nitrosochloramphenicol diffusion extracellular to periplasm
   Nitrosochloramphenicol [extracellular space] <=> Nitrosochloramphenicol [periplasm]

231. Nitrosochloramphenicol transport, reversible, hypothetical reaction, periplasmatic
   Nitrosochloramphenicol [periplasm] <=> Nitrosochloramphenicol [cytosol]

232. Transport of Ammonium ion, periplasmatic
   Ammonium [periplasm] <=> Ammonium [cytosol]

233. Ammonium diffusion extracellular to periplasm
   Ammonium [extracellular space] <=> Ammonium [periplasm]

234. Nitrite diffusion extracellular to periplasm
   Nitrite [extracellular space] <=> Nitrite [periplasm]

235. Nitrate diffusion extracellular to periplasm
   Nitrate [extracellular space] <=> Nitrate [periplasm]

236. nitrate transport via ABC system, periplasmatic, EC 3.6.3.26
   ATP [cytosol] + Water [cytosol] + Nitrate [periplasm] => ADP [cytosol] + proton [cytosol] + Nitrate [cytosol] + hydrogenphosphate [cytosol]

237. nitrate transport in via proton symport, periplasmatic
   proton [periplasm] + Nitrate [periplasm] => proton [cytosol] + Nitrate [cytosol]

238. Nitrazepam, Benzalin, Neozepam diffusion extracellular to periplasm
   Nitrazepam, Benzalin, Neozepam [extracellular space] <=> Nitrazepam, Benzalin, Neozepam [periplasm]

239. Nitrazepam transport, reversible, hypothetical reaction, periplasmatic
   Nitrazepam, Benzalin, Neozepam [periplasm] <=> Nitrazepam, Benzalin, Neozepam [cytosol]

240. O2 transport in via diffusion, periplasmatic
   O2 [periplasm] => O2 [cytosol]

241. O2 diffusion extracellular to periplasm
   O2 [extracellular space] <=> O2 [periplasm]

242. octadecanoate (n-C18:0) diffusion extracellular to periplasm
   octadecanoate (n-C18:0) [extracellular space] <=> octadecanoate (n-C18:0) [periplasm]

243. Octadecanoate transport via proton symport, periplasmatic
   proton [periplasm] + octadecanoate (n-C18:0) [periplasm] => proton [cytosol] + octadecanoate (n-C18:0) [cytosol]

244. Oxalate secretion by diffusion, periplasmatic
   oxalate(2-) [cytosol] => oxalate(2-) [periplasm]

245. oxalate(2-) diffusion extracellular to periplasm
   oxalate(2-) [extracellular space] <=> oxalate(2-) [periplasm]

246. phenylacetate diffusion extracellular to periplasm
   phenylacetate [extracellular space] <=> phenylacetate [periplasm]

247. phenylacetate transport in via proton symporter, periplasmatic
   proton [periplasm] + phenylacetate [periplasm] <=> proton [cytosol] + phenylacetate [cytosol]

248. Lead diffusion extracellular to periplasm
   Lead [extracellular space] <=> Lead [periplasm]

249. Lead (Pb+2) ABC transporter, periplasmatic
   ATP [cytosol] + Water [cytosol] + Lead [cytosol] => ADP [cytosol] + proton [cytosol] + Lead [periplasm] + hydrogenphosphate [cytosol]

250. Protoheme diffusion extracellular to periplasm
   Protoheme [extracellular space] <=> Protoheme [periplasm]

251. Heme transport via ABC system, periplasmatic
   ATP [cytosol] + Water [cytosol] + Protoheme [periplasm] => ADP [cytosol] + proton [cytosol] + Protoheme [cytosol] + hydrogenphosphate [cytosol]

252. L-phenylalanine diffusion extracellular to periplasm
   L-phenylalanine [extracellular space] <=> L-phenylalanine [periplasm]

253. L-phenylalanine transport via proton symport, periplasmatic
   proton [periplasm] + L-phenylalanine [periplasm] => proton [cytosol] + L-phenylalanine [cytosol]

254. Transport of L-Phenylalanine  via Diffusion, periplasmatic
   L-phenylalanine [periplasm] <=> L-phenylalanine [cytosol]

255. keto-phenylpyruvate diffusion extracellular to periplasm
   keto-phenylpyruvate [extracellular space] <=> keto-phenylpyruvate [periplasm]

256. Phenylpyruvate transport in via proton symport reversible, periplasmatic
   proton [periplasm] + keto-phenylpyruvate [periplasm] <=> proton [cytosol] + keto-phenylpyruvate [cytosol]

257. Pimelate diffusion extracellular to periplasm
   Pimelate [extracellular space] <=> Pimelate [periplasm]

258. pimelate transport via diffusion, reversible, periplasmatic
   Pimelate [periplasm] <=> Pimelate [cytosol]

259. phosphate transport via ABC system, periplasmatic
   ATP [cytosol] + Water [cytosol] + hydrogenphosphate [periplasm] => ADP [cytosol] + proton [cytosol] + 2 hydrogenphosphate [cytosol]

260. PIt6b irreversible, periplasmatic
   proton [periplasm] + hydrogenphosphate [periplasm] => proton [cytosol] + hydrogenphosphate [cytosol]

261. PIt7ir, periplasmatic
   3 Sodium [periplasm] + hydrogenphosphate [periplasm] => 3 Sodium [cytosol] + hydrogenphosphate [cytosol]

262. hydrogenphosphate diffusion extracellular to periplasm
   hydrogenphosphate [extracellular space] <=> hydrogenphosphate [periplasm]

263. (R)-Pantothenate diffusion extracellular to periplasm
   (R)-Pantothenate [extracellular space] <=> (R)-Pantothenate [periplasm]

264. Pantothenate sodium symporter, periplasmatic
   Sodium [periplasm] + (R)-Pantothenate [periplasm] => Sodium [cytosol] + (R)-Pantothenate [cytosol]

265. Diphosphate export via proton symport, periplasmatic
   proton [cytosol] + Diphosphate [cytosol] => proton [periplasm] + Diphosphate [periplasm]

266. Diphosphate diffusion extracellular to periplasm
   Diphosphate [extracellular space] <=> Diphosphate [periplasm]

267. L-proline diffusion extracellular to periplasm
   L-proline [extracellular space] <=> L-proline [periplasm]

268. Transport of Proline via Pat4, periplasmatic
   L-proline [periplasm] <=> L-proline [cytosol]

269. L-proline transport via ABC system, periplasmatic
   ATP [cytosol] + Water [cytosol] + L-proline [periplasm] => ADP [cytosol] + proton [cytosol] + hydrogenphosphate [cytosol] + L-proline [cytosol]

270. L proline transport in via proton symport, periplasmatic
   proton [periplasm] + L-proline [periplasm] => proton [cytosol] + L-proline [cytosol]

271. Na+/Proline-L Symporter, periplasmatic
   Sodium [periplasm] + L-proline [periplasm] => Sodium [cytosol] + L-proline [cytosol]

272. Riboflavin diffusion extracellular to periplasm
   Riboflavin [extracellular space] <=> Riboflavin [periplasm]

273. riboflavin transport in via proton symport reversible, periplasmatic
   proton [periplasm] + Riboflavin [periplasm] <=> proton [cytosol] + Riboflavin [cytosol]

274. Salicin diffusion extracellular to periplasm
   Salicin [extracellular space] <=> Salicin [periplasm]

275. salicin transport via PEP:Pyr PTS, periplasmatic
   Phosphoenolpyruvate [cytosol] + Salicin [periplasm] => Pyruvate [cytosol] + Salicin 6-phosphate [cytosol]

276. D-glucitol diffusion extracellular to periplasm
   D-glucitol [extracellular space] <=> D-glucitol [periplasm]

277. D sorbitol transport via PEPPyr PTS, periplasmatic
   Phosphoenolpyruvate [cytosol] + D-glucitol [periplasm] => Pyruvate [cytosol] + D-Sorbitol 6-phosphate [cytosol]

278. D-serine diffusion extracellular to periplasm
   D-serine [extracellular space] <=> D-serine [periplasm]

279. d_Serine transport via proton symport, periplasmatic
   proton [periplasm] + D-serine [periplasm] <=> proton [cytosol] + D-serine [cytosol]

280. L-serine diffusion extracellular to periplasm
   L-serine [extracellular space] <=> L-serine [periplasm]

281. L-serine reversible transport via proton symport, periplasmatic
   proton [periplasm] + L-serine [periplasm] <=> proton [cytosol] + L-serine [cytosol]

282. sulfate diffusion extracellular to periplasm
   sulfate [extracellular space] <=> sulfate [periplasm]

283. sulfate transport in via proton symport, periplasmatic
   proton [periplasm] + sulfate [periplasm] <=> proton [cytosol] + sulfate [cytosol]

284. sulfate transport via ABC system, periplasmatic, EC 3.6.3.25
   ATP [cytosol] + Water [cytosol] + sulfate [periplasm] => ADP [cytosol] + proton [cytosol] + hydrogenphosphate [cytosol] + sulfate [cytosol]

285. Spermidine diffusion extracellular to periplasm
   Spermidine [extracellular space] <=> Spermidine [periplasm]

286. spermidine transport via ABC system, periplasmatic, EC 3.6.3.31
   ATP [cytosol] + Water [cytosol] + Spermidine [periplasm] => ADP [cytosol] + proton [cytosol] + hydrogenphosphate [cytosol] + Spermidine [cytosol]

287. Succinate diffusion extracellular to periplasm
   Succinate [extracellular space] <=> Succinate [periplasm]

288. succinate transport via proton symport (2 H), periplasmatic
   2 proton [periplasm] + Succinate [periplasm] => 2 proton [cytosol] + Succinate [cytosol]

289. Succinate transport via diffusion, periplasmatic
   Succinate [cytosol] <=> Succinate [periplasm]

290. Sucrose diffusion extracellular to periplasm
   Sucrose [extracellular space] <=> Sucrose [periplasm]

291. sucrose transport via PEP:Pyr PTS, periplasmatic
   Phosphoenolpyruvate [cytosol] + Sucrose [periplasm] => Pyruvate [cytosol] + Sucrose 6-phosphate [cytosol]

292. sulfoacetate diffusion extracellular to periplasm
   sulfoacetate [extracellular space] <=> sulfoacetate [periplasm]

293. sulfoacetate transport via ABC system, periplasmatic
   ATP [cytosol] + Water [cytosol] + sulfoacetate [periplasm] => ADP [cytosol] + proton [cytosol] + hydrogenphosphate [cytosol] + sulfoacetate [cytosol]

294. Taurine diffusion extracellular to periplasm
   Taurine [extracellular space] <=> Taurine [periplasm]

295. taurine transport via ABC system, periplasmatic, EC 3.6.3.36
   ATP [cytosol] + Water [cytosol] + Taurine [periplasm] => ADP [cytosol] + proton [cytosol] + hydrogenphosphate [cytosol] + Taurine [cytosol]

296. Thiamin diffusion extracellular to periplasm
   Thiamin [extracellular space] <=> Thiamin [periplasm]

297. Thiamine Transport in via Proton Antiport, periplasmatic
   proton [cytosol] + Thiamin [periplasm] <=> proton [periplasm] + Thiamin [cytosol]

298. Trehalose diffusion extracellular to periplasm
   Trehalose [extracellular space] <=> Trehalose [periplasm]

299. trehalose transport via PEP:Pyr PTS, periplasmatic, EC 2.7.1.69
   Phosphoenolpyruvate [cytosol] + Trehalose [periplasm] => Pyruvate [cytosol] + alpha,alpha-Trehalose 6-phosphate [cytosol]

300. L-tryptophan diffusion extracellular to periplasm
   L-tryptophan [extracellular space] <=> L-tryptophan [periplasm]

301. L-tryptophan reversible transport via proton symport, periplasmatic
   proton [periplasm] + L-tryptophan [periplasm] <=> proton [cytosol] + L-tryptophan [cytosol]

302. thiosulfate(2-) diffusion extracellular to periplasm
   thiosulfate(2-) [extracellular space] <=> thiosulfate(2-) [periplasm]

303. thiosulfate transport via ABC system, periplasmatic, EC 3.6.3.25
   ATP [cytosol] + Water [cytosol] + thiosulfate(2-) [periplasm] => ADP [cytosol] + proton [cytosol] + hydrogenphosphate [cytosol] + thiosulfate(2-) [cytosol]

304. tetradecanoate (n-C14:0) diffusion extracellular to periplasm
   tetradecanoate (n-C14:0) [extracellular space] <=> tetradecanoate (n-C14:0) [periplasm]

305. Tetradecanoate transport via proton symport, periplasmatic
   proton [periplasm] + tetradecanoate (n-C14:0) [periplasm] => proton [cytosol] + tetradecanoate (n-C14:0) [cytosol]

306. L-tyrosine diffusion extracellular to periplasm
   L-tyrosine [extracellular space] <=> L-tyrosine [periplasm]

307. L-tyrosine reversible transport via proton symport, periplasmatic
   proton [periplasm] + L-tyrosine [periplasm] <=> proton [cytosol] + L-tyrosine [cytosol]

308. uracil diffusion extracellular to periplasm
   uracil [extracellular space] <=> uracil [periplasm]

309. uracil transport in via proton symport, periplasmatic
   proton [periplasm] + uracil [periplasm] => proton [cytosol] + uracil [cytosol]

310. L-valine diffusion extracellular to periplasm
   L-valine [extracellular space] <=> L-valine [periplasm]

311. L-valine reversible transport via proton symport, periplasmatic
   proton [periplasm] + L-valine [periplasm] <=> proton [cytosol] + L-valine [cytosol]

312. Xanthine diffusion extracellular to periplasm
   Xanthine [extracellular space] <=> Xanthine [periplasm]

313. xanthine transport in via proton symport, periplasmatic
   proton [periplasm] + Xanthine [periplasm] => proton [cytosol] + Xanthine [cytosol]

Subsystem: Transport, periplasmatic